# RNA degradation - Staphylococcus aureus subsp. aureus Z172 (MRSA/VISA)
KEGG pathway sauz03018
Organism: Staphylococcus aureus subsp. aureus Z172 (MRSA/VISA) (Prokaryotes > Bacteria > Bacilli > Staphylococcus)
Genes are placed on KEGG's reference pathway by orthology. The organism may not use every step.
Class: Genetic Information Processing > Folding, sorting and degradation

Genes:
- eno (SAZ172_0787): Enolase [K01689; EC 4.2.1.11]
- pnpA (SAZ172_1278): Polyribonucleotide nucleotidyltransferase [K00962; EC 2.7.7.8]
- rnr (SAZ172_0791): 3'-to-5' exoribonuclease RNase R [K12573; EC 3.1.13.1]
- SAZ172_2185: Cold-shock DEAD-box protein A [K05592; EC 5.6.2.7]
- SAZ172_0731: ATP-dependent DNA helicase RecQ [K03654; EC 5.6.2.4]
- recS (SAZ172_1493): ATP-dependent DNA helicase RecS (RecQ family) [K03654; EC 5.6.2.4]
- rho (SAZ172_2225): Transcription termination factor Rho [K03628]
- SAZ172_1290: Hydrolase (HAD superfamily) [K18682; EC 3.1.-.-]
- SAZ172_1028: Ribonuclease J1 (endonuclease and 5' exonuclease) [K12574; EC 3.1.-.-]
- SAZ172_1279: Ribonuclease J2 (endoribonuclease in RNA processing) [K12574; EC 3.1.-.-]
- pfkA (SAZ172_1711): 6-phosphofructokinase [K00850; EC 2.7.1.11]
- dnaK (SAZ172_1593): Chaperone protein DnaK [K04043]
- groEL (SAZ172_2029): Heat shock protein 60 family chaperone GroEL [K04077; EC 5.6.1.7]
- hfq (SAZ172_1307): RNA-binding protein Hfq [K03666]
